Ubiquinone and other terpenoid-quinone biosynthesis in Eggerthia catenaformis OT 569 = DSM 20559
Subsystem of 999415.3 (emmamglass/ProbioticsAndWomensHealth), a genome-scale metabolic model of Eggerthia catenaformis OT 569 = DSM 20559. It holds 11 reactions and 8 genes.
The model file names no subsystems; reactions are grouped by the subsystem or pathway that their identifiers have in BiGG, VMH, KEGG or MetaCyc, so a group may be only a fragment of its pathway.
The model names genes by KEGG entries, such as carg:RSJ17_06970. These are probably homologs, not this organism's own genes.

1. R05614, EC 2.1.1.64
   2-Octaprenyl-3-methyl-5-hydroxy-6-methoxy-1,4-benzoquinone + S-Adenosyl-L-methionine <=> Ubiquinone-8 + S-Adenosyl-homocysteine + 3 H+  (cytosol)
   Genes: carg:RSJ17_06970 or fad:CDH04_08285

2. S-Adenosyl-L-Methionine:3-(All-Trans-Octaprenyl)Benzene-1,2-Diol 2-O-Methyltransferase, EC 2.1.1.222
   2-Octaprenyl-6-hydroxyphenol + S-Adenosyl-L-methionine <=> 2-Octaprenyl-6-methoxyphenol + S-Adenosyl-homocysteine + H+  (cytosol)
   Genes: carg:RSJ17_06970 or fad:CDH04_08285

3. S-Adenosyl-L-Methionine:3-Polyprenylcatechol 1-O-Methyltransferase;, EC 2.1.1.-, 2.1.1.222
   3-Polyprenylcatechol + S-Adenosyl-L-methionine <=> 2-Polyprenyl-6-methoxyphenol + S-Adenosyl-homocysteine + H+  (cytosol)
   Genes: carg:RSJ17_06970 or fad:CDH04_08285

4. R08781, EC 2.1.1.114, 2.1.1.64
   2-Polyprenyl-3-methyl-5-hydroxy-6-methoxy-1,4-benzoquinone + S-Adenosyl-L-methionine <=> Q + S-Adenosyl-homocysteine  (cytosol)
   Genes: carg:RSJ17_06970 or fad:CDH04_08285

5. R08774, EC 2.1.1.201
   2-Polyprenyl-6-methoxy-1,4-benzoquinone + S-Adenosyl-L-methionine <=> 2-Polyprenyl-3-methyl-6-methoxy-1,4-benzoquinone + S-Adenosyl-homocysteine + H+  (cytosol)
   Genes: ssr:SALIVB_0134

6. S-Adenosyl-L-Methione:Demethylmenaquinone Methyltransferase, EC 2.1.1.163
   2dmmq7 + S-Adenosyl-L-methionine <=> S-Adenosyl-homocysteine + H+ + mql7  (cytosol)
   Genes: ssr:SALIVB_0134

7. S-adenosyl-L-methione:demethylmenaquinol methyltransferase, EC 2.1.1.163
   Demethylmenaquinol + S-Adenosyl-L-methionine <=> S-Adenosyl-homocysteine + H+ + Menaquinol  (cytosol)
   Genes: ssr:SALIVB_0134

8. Nadh:Menaquinone Oxidoreductase, EC 1.6.5.2
   mql7 + NADH + H+ <=> Menaquinol + NAD  (cytosol)
   Genes: erm:EYR00_13670

9. Tyrosine Transaminase, EC 2.6.1.1, 2.6.1.5, 2.6.1.57
   2-Oxoglutarate + L-Tyrosine <=> L-Glutamate + p-hydroxyphenylpyruvate  (cytosol)
   Genes: bprs:CK3_11460 or ebm:SG0102_05510 or ckl:CKL_1451 or mdv:C5Q96_00430

10. rxn03397_c, EC 2.1.1.201
   2-Octaprenyl-6-methoxy-1,4-benzoquinone + S-Adenosyl-L-methionine => 2-Octaprenyl-3-methyl-6-methoxy-1,4-benzoquinone + S-Adenosyl-homocysteine + H+  (cytosol)
   Genes: ssr:SALIVB_0134

11. rxn04674, EC 2.1.1.163
   Demethylphylloquinone + S-Adenosyl-L-methionine => Vitamin K1 + S-Adenosyl-homocysteine + H+  (cytosol)
   Genes: ssr:SALIVB_0134

Genes: carg:RSJ17_06970, fad:CDH04_08285, bprs:CK3_11460, ebm:SG0102_05510, ckl:CKL_1451, mdv:C5Q96_00430, erm:EYR00_13670, ssr:SALIVB_0134